One subsystem of AGORA2 Acinetobacter pittii CIP 70 29, a genome-scale metabolic model of Acinetobacter pittii CIP 70 29, version 2.01: 5 reactions and 5 genes.

1. Propanoate:CoA ligase (AMP-forming) irreversible
   ATP + H+ + Propionate → Propinol adenylate + Diphosphate  (cytosol)
   Genes: WP_005078636.1 or F928_RS17925

2. Propinol Adenylate:Coa Ligase (AMP-Forming) Ec:6.2.1.17 Ec:6.2.1.1
   Propinol adenylate + CoA ⇌ AMP + H+ + Propanoyl-CoA  (cytosol)
   Genes: F928_RS17925 or WP_005078636.1
   MetaNetX MNXR5630

3. ATP:(R)-Glycerate 3-Phosphotransferase Ec:2.7.1.31
   ATP + D-glycerate → 3-Phospho-D-glycerate + ADP + H+  (cytosol)
   Genes: F928_RS05965
   MetaNetX MNXR2756

4. Isocitrate:NADP+ Oxidoreductase (Decarboxylating) Ec:1.1.1.42
   Isocitrate + NADP+ ⇌ oxalatosuccinate(3-) + H+ + NADPH  (cytosol)
   Genes: F928_RS06595 or F928_RS06605
   KEGG R01899; MetaNetX MNXR105340

5. Oxalosuccinate:NADP+ Oxidoreductase (Decarboxylating) Ec:1.1.1.42
   oxalatosuccinate(3-) + H+ → 2-Oxoglutarate + CO2  (cytosol)
   Genes: F928_RS06595 or F928_RS06605
   KEGG R00268; MetaNetX MNXR105305

Genes: F928_RS06595, F928_RS06605, F928_RS17925, WP_005078636.1, F928_RS05965

Subsystem: Unassigned